Path2Models BMID000000140370: Fatty acid degradation
Organism: Starkeya novella (strain ATCC 8093 / DSM 506 / CCM 1077 / IAM 12100 / NBRC 12443 / NCIB 9113)
15 reactions and 26 genes.
The model assigns no subsystems; reactions are grouped by the KEGG pathway of their KEGG reaction, so a group may be only a fragment of its pathway. Arrows are two-way because the pipeline did not curate directions.

reaction | equation | compartment | EC | gene rule | PMID
(S)-3-Hydroxybutanoyl-CoA hydro-lyase | H2O + crotonoyl-CoA(4-) <=> (S)-3-hydroxybutanoyl-CoA(4-) | intracellular | 4.2.1.-, 4.2.1.116, 4.2.1.17, 4.2.1.55 | Snov_0580 or MetaCyc_GCS4_588_MONOMER or MetaCyc_GCS4_974_MONOMER or MetaCyc_GCS4_1667_MONOMER or MetaCyc_GCS4_2569_MONOMER or MetaCyc_GCS4_3691_MONOMER or MetaCyc_GCS4_4144_MONOMER | -
(S)-3-Hydroxybutanoyl-CoA:NAD+ oxidoreductase | H(+) + NADH(2-) + acetoacetyl-CoA(4-) <=> (S)-3-hydroxybutanoyl-CoA(4-) + NAD(+) | intracellular | 1.1.1.157, 1.1.1.211, 1.1.1.35 | Snov_3456 | -
primary_alcohol:NAD+ oxidoreductase | H(+) + NADH(2-) + aldehyde <=> NAD(+) + a primary alcohol | intracellular | 1.1.1.1, 1.1.1.71 | Snov_2400 or Snov_3186 or MetaCyc_GCS4_3221_MONOMER | -
Aldehyde:NAD+ oxidoreductase | H2O + aldehyde + NAD(+) <=> 2 H(+) + NADH(2-) + fatty acid anion | intracellular | 1.2.1.3, 1.2.1.5 | Snov_1669 or Snov_2415 or Snov_4280 or MetaCyc_GCS4_1256_MONOMER or MetaCyc_GCS4_1689_MONOMER or MetaCyc_GCS4_3694_MONOMER or MetaCyc_GCS4_4383_MONOMER or MetaCyc_GCS4_4444_MONOMER or MetaCyc_GCS4_816_MONOMER or MetaCyc_GCS4_2446_MONOMER | -
rubredoxin:NAD+ oxidoreductase | H(+) + 2 a reduced rubredoxin + NAD(+) <=> NADH(2-) + 2 an oxidized rubredoxin | intracellular | 1.18.1.1, 1.18.1.3, 1.18.1.4 | Snov_0477 | -
Long-chain-fatty-acid:[acyl-carrier-protein] ligase (AMP-forming) | ATP + oleate + holo-[acyl-carrier protein] <=> diphosphate(3-) + AMP + acyl-[acyl-carrier protein] | intracellular | 6.2.1.20 | Snov_4473 | -
butanoyl-CoA:acetyl-CoA C-butanoyltransferase | CoA + 3-oxohexanoyl-CoA <=> acetyl-CoA(4-) + butanoyl-CoA | intracellular | 2.3.1.155, 2.3.1.16, 2.3.1.9 | Snov_0482 or Snov_2737 | -
Acetyl-CoA:acetyl-CoA C-acetyltransferase | CoA + acetoacetyl-CoA(4-) <=> 2 acetyl-CoA(4-) | intracellular | 2.3.1.16, 2.3.1.9 | Snov_0482 or Snov_2737 | -
(S)-Hydroxyhexanoyl-CoA hydro-lyase | H2O + trans-hex-2-enoyl-CoA <=> (S)-3-hydroxyhexanoyl-CoA | intracellular | 4.2.1.-, 4.2.1.17, 4.2.1.74 | Snov_0580 | -
(S)-Hydroxyoctanoyl-CoA hydro-lyase | H2O + trans-oct-2-enoyl-CoA <=> (S)-3-hydroxyoctanoyl-CoA | intracellular | 4.2.1.17, 4.2.1.74 | Snov_0580 | -
(S)-Hydroxydecanoyl-CoA hydro-lyase | H2O + trans-dec-2-enoyl-CoA <=> (S)-3-hydroxydecanoyl-CoA | intracellular | 4.2.1.17, 4.2.1.74 | Snov_0580 or MetaCyc_GCS4_588_MONOMER or MetaCyc_GCS4_974_MONOMER or MetaCyc_GCS4_1667_MONOMER or MetaCyc_GCS4_2569_MONOMER or MetaCyc_GCS4_3691_MONOMER or MetaCyc_GCS4_4144_MONOMER | -
(S)-3-Hydroxydodecanoyl-CoA hydro-lyase | H2O + trans-dodec-2-enoyl-CoA(4-) <=> (S)-3-hydroxylauroyl-CoA | intracellular | 4.2.1.17, 4.2.1.74 | Snov_0580 | -
Glutaryl-CoA:(acceptor) 2,3-oxidoreductase (decarboxylating) | H(+) + CO(2) + crotonoyl-CoA(4-) + FADH2 <=> 2 H(+) + glutaryl-CoA(5-) + FAD | intracellular | 1.3.8.6, 1.3.99.7 | Snov_0801 | -
(S)-3-Hydroxytetradecanoyl-CoA hydro-lyase | H2O + trans-tetradec-2-enoyl-CoA <=> (S)-3-hydroxytetradecanoyl-CoA | intracellular | 4.2.1.17, 4.2.1.74 | Snov_0580 | -
(S)-3-Hydroxyhexadecanoyl-CoA hydro-lyase | H2O + (E)-hexadec-2-enoyl-CoA <=> (S)-3-hydroxypalmitoyl-CoA | intracellular | 4.2.1.17, 4.2.1.74 | Snov_0580 | -

Genes: Snov_0580, MetaCyc_GCS4_588_MONOMER, MetaCyc_GCS4_974_MONOMER, MetaCyc_GCS4_1667_MONOMER, MetaCyc_GCS4_2569_MONOMER, MetaCyc_GCS4_3691_MONOMER, MetaCyc_GCS4_4144_MONOMER, Snov_4473, Snov_0482, Snov_2737, Snov_2400, Snov_3186, MetaCyc_GCS4_3221_MONOMER, Snov_0801, Snov_1669, Snov_2415, Snov_4280, MetaCyc_GCS4_1256_MONOMER, MetaCyc_GCS4_1689_MONOMER, MetaCyc_GCS4_3694_MONOMER, MetaCyc_GCS4_4383_MONOMER, MetaCyc_GCS4_4444_MONOMER, MetaCyc_GCS4_816_MONOMER, MetaCyc_GCS4_2446_MONOMER, Snov_0477, Snov_3456